1263029.0 (lanl/friendlyNets): Purine metabolism
Organism: Firmicutes bacterium CAG:552
40 reactions and 18 genes.
The model file names no subsystems; reactions are grouped by the subsystem or pathway that their identifiers have in BiGG, VMH, KEGG or MetaCyc, so a group may be only a fragment of its pathway.

- XTP + H2O => XMP + PPi + 2 H+ in the cytosol. XTP pyrophosphohydrolase (EC 3.6.1.-, 3.6.1.19, 3.6.1.66), encoded by CDB25772.1.
- L-Glutamine + H2O + ATP + XMP => L-Glutamate + PPi + AMP + 3 H+ + GMP in the cytosol. Xanthosine-5'-phosphate:L-glutamine amido-ligase (AMP-forming) (EC 6.3.5.2), encoded by CDB26065.1 or CDB26065.1.
- GMP + H2O => Guanosine + Phosphate in the cytosol. Guanosine 5'-monophosphate phosphohydrolase (EC 3.1.3.5), encoded by CDB25049.1 or CDB24892.1.
- Phosphate + Guanosine <=> Guanine + Ribose 1-phosphate in the cytosol. guanosine:phosphate alpha-D-ribosyltransferase (EC 2.4.2.1, 2.4.2.15), encoded by CDB25329.1.
- PRPP + Guanine => PPi + H+ + GMP in the cytosol. GMP:diphosphate 5-phospho-alpha-D-ribosyltransferase (EC 2.4.2.22, 2.4.2.7, 2.4.2.8), encoded by CDB25097.1.
- ATP + H+ + GMP <=> ADP + GDP in the cytosol. ATP:GMP phosphotransferase (EC 2.7.4.8), encoded by CDB27010.1.
- Phosphate + Deoxyguanosine <=> Guanine + deoxyribose-1-phosphate in the cytosol. Deoxyguanosine:orthophosphate ribosyltransferase (EC 2.4.2.1, 2.4.2.4), encoded by CDB25329.1.
- Deoxyadenosine + Phosphate <=> Adenine + deoxyribose-1-phosphate in the cytosol. Deoxyadenosine:orthophosphate ribosyltransferase (EC 2.4.2.1), encoded by CDB25329.1.
- PRPP + Adenine => PPi + AMP + H+ in the cytosol. AMP:diphosphate phospho-D-ribosyltransferase (EC 2.4.2.7, 2.4.2.8), encoded by CDB25399.1.
- Adenosine + Phosphate <=> Adenine + Ribose 1-phosphate in the cytosol. Adenosine:phosphate alpha-D-ribosyltransferase (EC 2.4.2.1), encoded by CDB25329.1.
- ribose-5-phosphate + Adenine => H2O + AMP in the cytosol. AMP phosphoribohydrolase (EC 3.2.2.4), no gene assigned.
- Phosphate + Inosine <=> Ribose 1-phosphate + HYXN in the cytosol. inosine:phosphate alpha-D-ribosyltransferase (EC 2.4.2.1, 2.4.2.15), encoded by CDB25329.1.
- PRPP + HYXN => PPi + H+ + IMP in the cytosol. IMP:diphosphate phospho-D-ribosyltransferase (EC 2.4.2.8), encoded by CDB25097.1.
- GTP + L-Aspartate + IMP => Phosphate + GDP + 2 H+ + Adenylosuccinate in the cytosol. IMP:L-aspartate ligase (GDP-forming) (EC 6.3.4.4), encoded by CDB27140.1.
- Adenylosuccinate <=> Fumarate + AMP in the cytosol. N6-(1,2-dicarboxyethyl)AMP AMP-lyase (fumarate-forming) (EC 4.3.2.2), encoded by CDB26933.1 or CDB26933.1.
- SAICAR <=> H+ + Fumarate + AICAR in the cytosol. 1-(5'-Phosphoribosyl)-5-amino-4-(N-succinocarboxamide)-imidazole AMP-lyase (EC 4.3.2.2), encoded by CDB26933.1.
- AICAR + PPi + H+ <=> 5-Amino-4-imidazolecarboxyamide + PRPP in the cytosol. 1-(5'-Phosphoribosyl)-5-amino-4-imidazolecarboxamide:pyrophosphate phosphoribosyltransferase (EC 2.4.2.7), encoded by CDB25399.1.
- XAN + PRPP => PPi + H+ + XMP in the cytosol. XMP:pyrophosphate phosphoribosyltransferase (EC 2.4.2.22, 2.4.2.8), encoded by CDB24882.1.
- H2O + XMP => Xanthosine + Phosphate in the cytosol. Xanthosine 5'-phosphate phosphohydrolase (EC 3.1.3.5), encoded by CDB25049.1 or CDB24892.1.
- Phosphate + Xanthosine <=> XAN + Ribose 1-phosphate in the cytosol. Xanthosine:orthophosphate ribosyltransferase (EC 2.4.2.-, 2.4.2.1), encoded by CDB25329.1.
- H2O + NAD + IMP <=> NADH + H+ + XMP in the cytosol. IMP:NAD+ oxidoreductase (EC 1.1.1.205), encoded by CDB26081.1.
- H2O + IMP => Phosphate + Inosine in the cytosol. Inosine 5'-monophosphate phosphohydrolase (EC 3.1.3.5, 3.1.3.99), encoded by CDB25049.1 or CDB24892.1.
- Deoxyinosine + Phosphate <=> HYXN + deoxyribose-1-phosphate in the cytosol. Deoxyinosine:orthophosphate ribosyltransferase (EC 2.4.2.1, 2.4.2.4), encoded by CDB25329.1.
- Guanosine 3',5'-bis(diphosphate) + H2O => GDP + PPi in the cytosol. guanosine-3',5'-bis(diphosphate) 3'-diphosphohydrolase (EC 3.1.7.2), encoded by CDB26915.1.
- ITP + H2O => PPi + 2 H+ + IMP in the cytosol. Inosine 5'-triphosphate pyrophosphohydrolase (EC 3.6.1.-, 3.6.1.19, 3.6.1.8), encoded by CDB25772.1.
- ATP + AMP + H+ <=> 2 ADP in the cytosol. ATP:AMP phosphotransferase (EC 2.7.4.3), encoded by CDB24791.1.
- GTP + trdrd => dGTP + H2O + trdox in the cytosol. 2'-Deoxyguanosine 5'-triphosphate:oxydized-thioredoxin 2'-oxidoreductase (EC 1.17.4.2), encoded by CDB24819.1.
- H2O + dGTP => PPi + 2 H+ + dGMP in the cytosol. 2'-Deoxyguanosine 5'-triphosphate diphosphohydrolase (EC 3.6.1.-, 3.6.1.19), encoded by CDB25397.1.
- dGMP + H2O => Deoxyguanosine + Phosphate in the cytosol. 2'-Deoxyguanosine 5'-monophosphate phosphohydrolase (EC 3.1.3.5), encoded by CDB25049.1 or CDB24892.1.
- ATP + H+ + dGMP <=> dGDP + ADP in the cytosol. ATP:(d)GMP phosphotransferase (EC 2.7.4.12, 2.7.4.8), encoded by CDB27010.1.
- ATP + GTP => Guanosine 5'-triphosphate,3'-diphosphate + AMP + 2 H+ in the cytosol. ATP:GTP 3'-diphosphotransferase (EC 2.7.6.5), encoded by CDB26915.1.
- dAMP + ATP + H+ <=> ADP + dADP in the cytosol. ATP:dAMP phosphotransferase (EC 2.7.4.11, 2.7.4.3), encoded by CDB24791.1.
- H2O + GTP => Phosphate + GDP + H+ in the cytosol. GTP phosphohydrolase (vesicle-releasing) (EC 3.6.1.15, 3.6.1.5, 3.6.5.1), encoded by CDB26984.1.
- H2O + dAMP => Phosphate + Deoxyadenosine in the cytosol. 2'-Deoxyadenosine 5'-monophosphate phosphohydrolase (EC 3.1.3.5), encoded by CDB25049.1 or CDB24892.1.
- H2O + GTP => PPi + 2 H+ + GMP in the cytosol. GTP diphosphohydrolase (diphosphate-forming) (EC 3.6.1.19, 3.6.1.8), encoded by CDB25397.1.
- GDP + trdrd => H2O + dGDP + trdox in the cytosol. 2'-Deoxyguanosine 5'-diphosphate:oxidized-thioredoxin 2'-oxidoreductase (EC 1.17.4.1), encoded by CDB25279.1.
- H2O + ATP => PPi + AMP + 2 H+ in the cytosol. ATP diphosphohydrolase (diphosphate-forming) (EC 3.6.1.8), encoded by CDB25397.1.
- dITP + H2O => dIMP + PPi + 2 H+ in the cytosol. 2'-Deoxyinosine-5'-triphosphate pyrophosphohydrolase (EC 3.6.1.-, 3.6.1.19), encoded by CDB25772.1.
- ATP + trdrd => H2O + dATP + trdox in the cytosol. 2'-Deoxyadenosine 5'-triphosphate:oxydized-thioredoxin 2'-oxidoreductase (EC 1.17.4.2), encoded by CDB24819.1.
- 5-Hydroxy-2-oxo-4-ureido-2,5-dihydro-1H-imidazole-5-carboxylate => (R)-Allantoin + CO2 in the cytosol. rxn04457, no gene assigned.

Genes: CDB25097.1, CDB25329.1, CDB26933.1, CDB25399.1, CDB25772.1, CDB26915.1, CDB24791.1, CDB25049.1, CDB24892.1, CDB26065.1, CDB24819.1, CDB27140.1, CDB27010.1, CDB24882.1, CDB26081.1, CDB26984.1, CDB25397.1, CDB25279.1